anhydromuropeptides recycling I in Klebsiella pneumoniae subsp. pneumoniae HS11286
Subsystem of Klebsiella_pneumoniae_subsp._pneumoniae_HS11286_Metacyc (JunGeng/Microbiota-D3), a genome-scale metabolic model of Klebsiella pneumoniae subsp. pneumoniae HS11286. It holds 12 reactions and 16 genes.

1. anhydro-N-acetylmuramoyl-L-alanine amidase;1,6-anhydro-N-acetylmuramoyl-L-alanine amidase, EC 3.5.1.28
   GlcNAc-1,6-anhMurNAc-L-Ala-gamma-D-Glu-DAP-D-Ala + H2O -> N-acetyl-beta-D-glucosamine-1,6-anhydro-N-acetyl-beta-D-muramate + L-alanyl-gamma-D-glutamyl-meso-2,6-diaminopimeloyl-D-alanine  (system)
   Genes: KPHS_08310 [YP_005225131.1] or KPHS_17770 [YP_005226077.1]

2. beta-N-acetylhexosaminidase;glcNAc-1,6-anhMurNAcaminidase, EC 3.2.1.52
   N-acetyl-beta-D-glucosamine-1,6-anhydro-N-acetyl-beta-D-muramate + H2O -> 1,6-anhydro-N-acetyl-beta-muramate + N-acetyl-beta-D-glucosamine  (system)
   Genes: KPHS_19830 [YP_005226283.1]

3. anhydro-N-acetylmuramic acid kinase, EC 2.7.1.170
   ATP + 1,6-anhydro-N-acetyl-beta-muramate + H2O -> ADP + N-acetyl-D-muramate 6-phosphate + H+  (system)
   Genes: KPHS_29570 [YP_005227257.1]

4. N-acetylmuramic acid 6-phosphate etherase, EC 4.2.1.126
   N-acetyl-D-muramate 6-phosphate + H2O <-> (R)-lactate + N-Acetyl-D-glucosamine 6-phosphate  (system)
   Genes: KPHS_24620 [YP_005226762.1] or KPHS_52120 [YP_005229512.1]

5. N-acetylglucosamine-6-phosphate deacetylase, EC 3.5.1.25
   N-Acetyl-D-glucosamine 6-phosphate + H2O -> acetate + D-Glucosamine phosphate  (system)
   Genes: KPHS_15310 [YP_005225831.1]

6. phosphoglucosamine mutase, EC 5.4.2.10
   D-Glucosamine phosphate <-> alpha-D-glucosamine 1-phosphate  (system)
   Genes: KPHS_47250 [YP_005229025.1]

7. glucosamine-1-phosphate N-acetyltransferase;glucosamine-1-phosphate acetyltransferase, EC 2.3.1.157
   acetyl-CoA + alpha-D-glucosamine 1-phosphate -> CoA + N-acetyl-alpha-D-glucosamine 1-phosphate + H+  (system)
   Genes: KPHS_53020 [YP_005229602.1]

8. UDP-N-acetylglucosamine pyrophosphorylase;N-acetylglucosamine-1-phosphate uridylyltransferase;N-acetylglucosamine-1-phosphate uridyltransferase;UDP-N-acetylglucosamine diphosphorylase, EC 2.7.7.23
   N-acetyl-alpha-D-glucosamine 1-phosphate + H+ + UTP -> diphosphate + UDP-N-acetyl-alpha-D-glucosamine  (system)
   Genes: KPHS_53020 [YP_005229602.1]

9. UDP-N-acetylglucosamine 1-carboxyvinyltransferase;UDP-N-acetylglucosamine enolpyruvyl transferase, EC 2.5.1.7
   phosphoenolpyruvate + UDP-N-acetyl-alpha-D-glucosamine -> phosphate + UDP-N-acetyl-alpha-D-glucosamine-enolpyruvate  (system)
   Genes: KPHS_47380 [YP_005229038.1]

10. UDP-N-acetylenolpyruvylglucosamine reductase;UDP-N-acetylenolpyruvoylglucosamine reductase, EC 1.3.1.98
   NADPH + H+ + UDP-N-acetyl-alpha-D-glucosamine-enolpyruvate -> NADP+ + UDP-N-acetyl-alpha-D-muramate  (system)
   Genes: KPHS_01910 [YP_005224491.1]

11. UDP-N-acetylmuramate--L-alanyl-gamma-D-glutamyl-meso-2,6-diaminoheptandioate ligase;UDP-N-acetylmuramate:L-alanyl-gamma-D-glutamyl-meso-diaminopimelate ligase, EC 6.3.2.45
   ATP + L-alanyl-gamma-D-glutamyl-meso-diaminopimelate + UDP-N-acetyl-alpha-D-muramate -> ADP + H+ + phosphate + UDP-N-acetyl-alpha-D-muramoyl-L-alanyl-gamma-D-glutamyl-meso-2,6-diaminopimelate  (system)
   Genes: KPHS_04700 [YP_005224770.1]

12. peptidoglycan LD-carboxypeptidase;muramoyltetrapeptide carboxypeptidase;L,D-carboxypeptidase, EC 3.4.17.13
   L-alanyl-gamma-D-glutamyl-meso-2,6-diaminopimeloyl-D-alanine + H2O -> D-alanine + L-alanyl-gamma-D-glutamyl-meso-diaminopimelate  (system)
   Genes: KPHS_10180 [YP_005225318.1] or KPHS_31580 [YP_005227458.1] or KPHS_33170 [YP_005227617.1] or KPHS_36740 [YP_005227974.1]